Pathway: Biosynthesis of cofactors - Cellulophaga omnivescoria
KEGG pathway comn01240
Organism: Cellulophaga omnivescoria (Prokaryotes > Bacteria > Bacteroidota > Cellulophaga)
Projected from a reference pathway through KEGG orthologs, so not all of it need apply to this organism.
Only part of this genome's gene assignments is listed here.
Class: Pathway map

Heme biosynthesis, plants and bacteria, glutamate => heme (module M00121, complete in this genome):
(1) L-Glutamate => L-Glutamyl-tRNA(Glu). tRNA(Glu) + L-Glutamate + ATP <=> L-Glutamyl-tRNA(Glu) + Diphosphate + AMP (R05578, EC 6.1.1.17). Catalysed by glutamyl-tRNA synthetase: gltX (PBN93_06510).
(2) L-Glutamyl-tRNA(Glu) => (S)-4-Amino-5-oxopentanoate. L-Glutamyl-tRNA(Glu) + NADPH + H+ <=> (S)-4-Amino-5-oxopentanoate + tRNA(Glu) + NADP+ (R04109, EC 1.2.1.70). Catalysed by glutamyl-tRNA reductase: hemA (PBN93_07555).
(3) (S)-4-Amino-5-oxopentanoate => 5-Aminolevulinate. 5-Aminolevulinate <=> (S)-4-Amino-5-oxopentanoate (R02272, EC 5.4.3.8). Catalysed by glutamate-1-semialdehyde 2,1-aminomutase: hemL (PBN93_03435).
(4) 5-Aminolevulinate => Porphobilinogen. 2 5-Aminolevulinate <=> Porphobilinogen + 2 H2O (R00036, EC 4.2.1.24). Catalysed by porphobilinogen synthase: hemB (PBN93_07610).
(5) Porphobilinogen => Hydroxymethylbilane. 4 Porphobilinogen + H2O <=> Hydroxymethylbilane + 4 Ammonia (R00084, EC 2.5.1.61). Catalysed by hydroxymethylbilane synthase: hemC (PBN93_07560).
(6) Hydroxymethylbilane => Uroporphyrinogen III. Reaction R03165.
(7) Uroporphyrinogen III => Coproporphyrinogen III. Uroporphyrinogen III <=> Coproporphyrinogen III + 4 CO2 (R03197, EC 4.1.1.37). Catalysed by uroporphyrinogen decarboxylase: hemE (PBN93_07565).
(8) Coproporphyrinogen III => Protoporphyrinogen IX. Coproporphyrinogen III + Oxygen <=> Protoporphyrinogen IX + 2 CO2 + 2 H2O (R03220, EC 1.3.3.3). Catalysed by coproporphyrinogen III oxidase: hemF (PBN93_07585). Alternatively: Coproporphyrinogen III + 2 S-Adenosyl-L-methionine <=> Protoporphyrinogen IX + 2 CO2 + 2 L-Methionine + 2 5'-Deoxyadenosine (R06895, EC 1.3.98.3). Catalysed by oxygen-independent coproporphyrinogen III oxidase: hemN (PBN93_10950).
(9) Protoporphyrinogen IX => Protoporphyrin. Reaction R03222 or R09489 or R12605.
(10) Protoporphyrin => Heme. Protoporphyrin + Fe2+ <=> Heme + 2 H+ (R00310, EC 4.98.1.1). Catalysed by protoporphyrin/coproporphyrin ferrochelatase: hemH (PBN93_07535).

Coenzyme A biosynthesis, pantothenate => CoA (module M00120, complete in this genome):
(1) Pantothenate => D-4'-Phosphopantothenate. Reaction R03018.
(2) D-4'-Phosphopantothenate => (R)-4'-Phosphopantothenoyl-L-cysteine. CTP + D-4'-Phosphopantothenate + L-Cysteine <=> CMP + Diphosphate + (R)-4'-Phosphopantothenoyl-L-cysteine (R04231, EC 6.3.2.5). Catalysed by phosphopantothenoylcysteine decarboxylase / phosphopantothenate---cysteine ligase: coaBC (PBN93_16230).
(3) (R)-4'-Phosphopantothenoyl-L-cysteine => Pantetheine 4'-phosphate. (R)-4'-Phosphopantothenoyl-L-cysteine <=> Pantetheine 4'-phosphate + CO2 (R03269, EC 4.1.1.36). Catalysed by phosphopantothenoylcysteine decarboxylase / phosphopantothenate---cysteine ligase: coaBC.
(4) Pantetheine 4'-phosphate => Dephospho-CoA. ATP + Pantetheine 4'-phosphate <=> Diphosphate + Dephospho-CoA (R03035, EC 2.7.7.3). Catalysed by pantetheine-phosphate adenylyltransferase: coaD (PBN93_02840).
(5) Dephospho-CoA => CoA. ATP + Dephospho-CoA <=> ADP + CoA (R00130, EC 2.7.1.24). Catalysed by dephospho-CoA kinase: coaE (PBN93_16200).

Lipoic acid biosynthesis, plants and bacteria, octanoyl-ACP => dihydrolipoyl-E2/H (module M00881, complete in this genome):
(1) Octanoyl-[acp] => [Lipoyl-carrier protein E2]-N6-octanoyl-L-lysine. Octanoyl-[acp] + Lipoyl-carrier protein E2 <=> [Lipoyl-carrier protein E2]-N6-octanoyl-L-lysine + Acyl-carrier protein (R12427, EC 2.3.1.181). Catalysed by lipoyl(octanoyl) transferase: lipB (PBN93_03390).
(2) [Lipoyl-carrier protein E2]-N6-octanoyl-L-lysine => Enzyme N6-(dihydrolipoyl)lysine. [Lipoyl-carrier protein E2]-N6-octanoyl-L-lysine + [Fe-S] cluster scaffold protein carrying a [4Fe-4S]2+ cluster + 2 S-Adenosyl-L-methionine + 2 Reduced [2Fe-2S] ferredoxin + 8 H+ <=> Enzyme N6-(dihydrolipoyl)lysine + [Fe-S] cluster scaffold protein + 2 Hydrogen sulfide + 4 Fe2+ + 2 L-Methionine + 2 5'-Deoxyadenosine + 2 Oxidized [2Fe-2S] ferredoxin (R12423, EC 2.8.1.8). Catalysed by lipoyl synthase: lipA (PBN93_02950).
(3) From the substrate of step 1: Octanoyl-[acp] => [Glycine cleavage system H]-N6-octanoyl-L-lysine. Octanoyl-[acp] + Glycine cleavage system H <=> [Glycine cleavage system H]-N6-octanoyl-L-lysine + Acyl-carrier protein (R12428, EC 2.3.1.181). Catalysed by lipoyl(octanoyl) transferase: lipB.
(4) [Glycine cleavage system H]-N6-octanoyl-L-lysine => Dihydrolipoylprotein. [Glycine cleavage system H]-N6-octanoyl-L-lysine + [Fe-S] cluster scaffold protein carrying a [4Fe-4S]2+ cluster + 2 S-Adenosyl-L-methionine + 2 Reduced [2Fe-2S] ferredoxin + 8 H+ <=> Dihydrolipoylprotein + [Fe-S] cluster scaffold protein + 2 Hydrogen sulfide + 4 Fe2+ + 2 L-Methionine + 2 5'-Deoxyadenosine + 2 Oxidized [2Fe-2S] ferredoxin (R12424, EC 2.8.1.8). Catalysed by lipoyl synthase: lipA.

Biotin biosynthesis, pimeloyl-ACP/CoA => biotin (module M00123, complete in this genome):
(1) Pimeloyl-[acyl-carrier protein] => 8-Amino-7-oxononanoate. Reaction R10124.
(2) New starting compound: Pimeloyl-CoA => 8-Amino-7-oxononanoate. Reaction R03210.
(3) 8-Amino-7-oxononanoate => 7,8-Diaminononanoate. S-Adenosyl-L-methionine + 8-Amino-7-oxononanoate <=> S-Adenosyl-4-methylthio-2-oxobutanoate + 7,8-Diaminononanoate (R03231, EC 2.6.1.62). Catalysed by adenosylmethionine---8-amino-7-oxononanoate aminotransferase: bioA (PBN93_05080).
(4) 7,8-Diaminononanoate => Dethiobiotin. ATP + 7,8-Diaminononanoate + CO2 <=> ADP + Orthophosphate + Dethiobiotin (R03182, EC 6.3.3.3). Catalysed by dethiobiotin synthetase: bioD (PBN93_05085).
(5) Dethiobiotin => Biotin. Dethiobiotin + Sulfur donor + 2 S-Adenosyl-L-methionine + 2 e- + 2 H+ <=> Biotin + 2 L-Methionine + 2 5'-Deoxyadenosine (R01078, EC 2.8.1.6). Catalysed by biotin synthase: bioB (PBN93_05060).

Adenine ribonucleotide biosynthesis, IMP => ADP,ATP (module M00049, complete in this genome):
(1) IMP => N6-(1,2-Dicarboxyethyl)-AMP. GTP + IMP + L-Aspartate <=> GDP + Orthophosphate + N6-(1,2-Dicarboxyethyl)-AMP (R01135, EC 6.3.4.4). Catalysed by adenylosuccinate synthase: PBN93_01380.
(2) N6-(1,2-Dicarboxyethyl)-AMP => AMP. N6-(1,2-Dicarboxyethyl)-AMP <=> Fumarate + AMP (R01083, EC 4.3.2.2). Catalysed by adenylosuccinate lyase: purB (PBN93_00705).
(3) AMP => ADP. Reaction R00127 or R00333.
(4) ADP => ATP. Reaction R00331.

Thiamine biosynthesis, prokaryotes, AIR (+ DXP/tyrosine) => TMP/TPP (module M00127, partly present):
(1) Sulfur-carrier protein => Adenylyl-[sulfur-carrier protein]. Reaction R07459.
(2) Adenylyl-[sulfur-carrier protein] => Thiocarboxy-[sulfur-carrier protein]. Reaction R07461.
(3) New starting compound: L-Tyrosine => Iminoglycine. L-Tyrosine + S-Adenosyl-L-methionine + Reduced acceptor <=> Iminoglycine + 4-Cresol + 5'-Deoxyadenosine + L-Methionine + Acceptor (R10246, EC 4.1.99.19). Catalysed by 2-iminoacetate synthase: thiH (PBN93_09255).
(4) 1-Deoxy-D-xylulose 5-phosphate + Iminoglycine + Thiocarboxy-[sulfur-carrier protein] => 2-[(2R,5Z)-2-Carboxy-4-methylthiazol-5(2H)-ylidene]ethyl phosphate. Reaction R10247.
(5) 2-[(2R,5Z)-2-Carboxy-4-methylthiazol-5(2H)-ylidene]ethyl phosphate => 2-(2-Carboxy-4-methylthiazol-5-yl)ethyl phosphate. Reaction R09977.
(6) New starting compound: Aminoimidazole ribotide => 4-Amino-2-methyl-5-(phosphooxymethyl)pyrimidine. Aminoimidazole ribotide + S-Adenosyl-L-methionine <=> 4-Amino-2-methyl-5-(phosphooxymethyl)pyrimidine + 5'-Deoxyadenosine + L-Methionine + Formate + CO (R03472, EC 4.1.99.17). Catalysed by phosphomethylpyrimidine synthase: thiC (PBN93_09275).
(7) 4-Amino-2-methyl-5-(phosphooxymethyl)pyrimidine => 4-Amino-5-hydroxymethyl-2-methylpyrimidine diphosphate. ATP + 4-Amino-2-methyl-5-(phosphooxymethyl)pyrimidine <=> ADP + 4-Amino-5-hydroxymethyl-2-methylpyrimidine diphosphate (R04509, EC 2.7.4.7). Catalysed by hydroxymethylpyrimidine/phosphomethylpyrimidine kinase: thiD (PBN93_15140).
(8) 4-Amino-5-hydroxymethyl-2-methylpyrimidine diphosphate + 2-(2-Carboxy-4-methylthiazol-5-yl)ethyl phosphate => Thiamin monophosphate. 4-Amino-5-hydroxymethyl-2-methylpyrimidine diphosphate + 2-(2-Carboxy-4-methylthiazol-5-yl)ethyl phosphate <=> Thiamin monophosphate + Diphosphate + CO2 (R10712, EC 2.5.1.3). Catalysed by thiamine-phosphate pyrophosphorylase: thiE (PBN93_09265).
(9) Thiamin monophosphate => Thiamin diphosphate. ATP + Thiamin monophosphate <=> ADP + Thiamin diphosphate (R00617, EC 2.7.4.16). Catalysed by thiamine-monophosphate kinase: thiL (PBN93_07345).

Menaquinone biosynthesis, chorismate (+ polyprenyl-PP) => menaquinol (module M00116, partly present):
(1) Chorismate <=> Isochorismate. Reaction R01717.
(2) Isochorismate => 2-Succinyl-5-enolpyruvyl-6-hydroxy-3-cyclohexene-1-carboxylate. Isochorismate + 2-Oxoglutarate <=> 2-Succinyl-5-enolpyruvyl-6-hydroxy-3-cyclohexene-1-carboxylate + CO2 (R08165, EC 2.2.1.9). Catalysed by 2-succinyl-5-enolpyruvyl-6-hydroxy-3-cyclohexene-1-carboxylate synthase: menD (PBN93_13440).
(3) 2-Succinyl-5-enolpyruvyl-6-hydroxy-3-cyclohexene-1-carboxylate => (1R,6R)-6-Hydroxy-2-succinylcyclohexa-2,4-diene-1-carboxylate. Reaction R08166.
(4) (1R,6R)-6-Hydroxy-2-succinylcyclohexa-2,4-diene-1-carboxylate => 2-Succinylbenzoate. Reaction R04031.
(5) 2-Succinylbenzoate => 2-Succinylbenzoyl-CoA. ATP + 2-Succinylbenzoate + CoA <=> AMP + Diphosphate + 2-Succinylbenzoyl-CoA (R04030, EC 6.2.1.26). Catalysed by o-succinylbenzoate---CoA ligase: PBN93_13490.
(6) 2-Succinylbenzoyl-CoA => 1,4-Dihydroxy-2-naphthoyl-CoA. Reaction R07263.
(7) 1,4-Dihydroxy-2-naphthoyl-CoA => 1,4-Dihydroxy-2-naphthoate. 1,4-Dihydroxy-2-naphthoyl-CoA + H2O <=> 1,4-Dihydroxy-2-naphthoate + CoA (R07262, EC 3.1.2.28). Catalysed by 1,4-dihydroxy-2-naphthoyl-CoA hydrolase: PBN93_13430.
(8) 1,4-Dihydroxy-2-naphthoate + all-trans-Polyprenyl diphosphate => Demethylmenaquinol. all-trans-Polyprenyl diphosphate + 1,4-Dihydroxy-2-naphthoate <=> Demethylmenaquinol + Diphosphate + CO2 (R10757, EC 2.5.1.74). Catalysed by 1,4-dihydroxy-2-naphthoate polyprenyltransferase: menA (PBN93_13460).
(9) Demethylmenaquinol => Menaquinol. Demethylmenaquinol + S-Adenosyl-L-methionine <=> Menaquinol + S-Adenosyl-L-homocysteine (R09736, EC 2.1.1.163). Catalysed by demethylmenaquinone methyltransferase / 2-methoxy-6-polyprenyl-1,4-benzoquinol methylase: ubiE (PBN93_03235).

NAD biosynthesis, tryptophan => quinolinate => NAD (module M00912, partly present):
(1) L-Tryptophan => L-Formylkynurenine. L-Tryptophan + Oxygen <=> L-Formylkynurenine (R00678, EC 1.13.11.11). Catalysed by tryptophan 2,3-dioxygenase: PBN93_05325.
(2) L-Formylkynurenine => L-Kynurenine. Reaction R01959.
(3) L-Kynurenine => 3-Hydroxy-L-kynurenine. Reaction R01960.
(4) 3-Hydroxy-L-kynurenine => 3-Hydroxyanthranilate. 3-Hydroxy-L-kynurenine + H2O <=> 3-Hydroxyanthranilate + L-Alanine (R02668, EC 3.7.1.3). Catalysed by kynureninase: kynU (PBN93_02995).
(5) 3-Hydroxyanthranilate => 2-Amino-3-carboxymuconate semialdehyde. Reaction R02665.
(6) 2-Amino-3-carboxymuconate semialdehyde => Quinolinate. Quinolinate + H2O <=> 2-Amino-3-carboxymuconate semialdehyde (R04293). Non-enzymatic.
(7) Quinolinate => Nicotinate D-ribonucleotide. Nicotinate D-ribonucleotide + Diphosphate + CO2 <=> Quinolinate + 5-Phospho-alpha-D-ribose 1-diphosphate (R03348, EC 2.4.2.19). Catalysed by nicotinate-nucleotide pyrophosphorylase (carboxylating): nadC (PBN93_11995).
(8) Nicotinate D-ribonucleotide => Deamino-NAD+. ATP + Nicotinate D-ribonucleotide <=> Diphosphate + Deamino-NAD+ (R03005, EC 2.7.7.18). Catalysed by nicotinate-nucleotide adenylyltransferase: nadD (PBN93_08165).
(9) Deamino-NAD+ => NAD+. ATP + Deamino-NAD+ + Ammonia <=> AMP + Diphosphate + NAD+ (R00189, EC 6.3.1.5). Catalysed by NAD+ synthase: nadE (PBN93_09960).

Pantothenate biosynthesis, valine/L-aspartate => pantothenate (module M00119, partly present):
(1) L-Valine <=> 3-Methyl-2-oxobutanoic acid. L-Valine + 2-Oxoglutarate <=> 3-Methyl-2-oxobutanoic acid + L-Glutamate (R01214, EC 2.6.1.42). Catalysed by branched-chain amino acid aminotransferase: PBN93_11895, PBN93_15830.
(2) 3-Methyl-2-oxobutanoic acid => 2-Dehydropantoate. 5,10-Methylenetetrahydrofolate + 3-Methyl-2-oxobutanoic acid + H2O <=> Tetrahydrofolate + 2-Dehydropantoate (R01226, EC 2.1.2.11). Catalysed by 3-methyl-2-oxobutanoate hydroxymethyltransferase: panB (PBN93_13385).
(3) 2-Dehydropantoate => (R)-Pantoate. Reaction R02472.
(4) New starting compound: L-Aspartate => beta-Alanine. Reaction R00489.
(5) (R)-Pantoate + beta-Alanine => Pantothenate. ATP + (R)-Pantoate + beta-Alanine <=> AMP + Diphosphate + Pantothenate (R02473, EC 6.3.2.1). Catalysed by pantoate--beta-alanine ligase: panC (PBN93_05180).

Further reactions:
* Uroporphyrinogen III => Precorrin 2. 2 S-Adenosyl-L-methionine + Uroporphyrinogen III <=> 2 S-Adenosyl-L-homocysteine + Precorrin 2 (R03194, EC 2.1.1.107). Catalysed by uroporphyrin-III C-methyltransferase: cobA (PBN93_03710), cobA (PBN93_09800).
* Malonyl-[acp] methyl ester => 3-Ketoglutaryl-[acp] methyl ester. Malonyl-[acp] methyl ester + Malonyl-[acyl-carrier protein] <=> 3-Ketoglutaryl-[acp] methyl ester + CO2 + Acyl-carrier protein (R10115, EC 2.3.1.179). Catalysed by 3-oxoacyl-[acyl-carrier-protein] synthase II: fabF (PBN93_06125).
* 3-Ketoglutaryl-[acp] methyl ester => 3-Hydroxyglutaryl-[acp] methyl ester. 3-Ketoglutaryl-[acp] methyl ester + NADPH + H+ <=> 3-Hydroxyglutaryl-[acp] methyl ester + NADP+ (R10116, EC 1.1.1.100). Catalysed by 3-oxoacyl-[acyl-carrier protein] reductase: PBN93_01850.
* Glutaryl-[acp] methyl ester => 3-Ketopimeloyl-[acp] methyl ester. Glutaryl-[acp] methyl ester + Malonyl-[acyl-carrier protein] <=> 3-Ketopimeloyl-[acp] methyl ester + CO2 + Acyl-carrier protein (R10119, EC 2.3.1.179). Catalysed by 3-oxoacyl-[acyl-carrier-protein] synthase II: fabF.
* 3-Ketopimeloyl-[acp] methyl ester => 3-Hydroxypimeloyl-[acp] methyl ester. 3-Ketopimeloyl-[acp] methyl ester + NADPH + H+ <=> 3-Hydroxypimeloyl-[acp] methyl ester + NADP+ (R10120, EC 1.1.1.100). Catalysed by 3-oxoacyl-[acyl-carrier protein] reductase: PBN93_01850.
* GTP => 2,5-Diamino-6-(5-phospho-D-ribosylamino)pyrimidin-4(3H)-one. GTP + 4 H2O <=> Formate + 2,5-Diamino-6-(5-phospho-D-ribosylamino)pyrimidin-4(3H)-one + 2 Orthophosphate (R00425, EC 3.5.4.25). Catalysed by 3,4-dihydroxy 2-butanone 4-phosphate synthase / GTP cyclohydrolase II: ribB (PBN93_15215).
* 2,5-Diamino-6-(5-phospho-D-ribosylamino)pyrimidin-4(3H)-one => 5-Amino-6-(5'-phosphoribosylamino)uracil. 2,5-Diamino-6-(5-phospho-D-ribosylamino)pyrimidin-4(3H)-one + H2O <=> 5-Amino-6-(5'-phosphoribosylamino)uracil + Ammonia (R03459, EC 3.5.4.26). Catalysed by diaminohydroxyphosphoribosylaminopyrimidine deaminase / 5-amino-6-(5-phosphoribosylamino)uracil reductase: ribD (PBN93_16270).
* 5-Amino-6-(5'-phosphoribosylamino)uracil => 5-Amino-6-(5'-phospho-D-ribitylamino)uracil. 5-Amino-6-(5'-phospho-D-ribitylamino)uracil + NADP+ <=> 5-Amino-6-(5'-phosphoribosylamino)uracil + NADPH + H+ (R03458, EC 1.1.1.193). Catalysed by diaminohydroxyphosphoribosylaminopyrimidine deaminase / 5-amino-6-(5-phosphoribosylamino)uracil reductase: ribD.
* D-Ribulose 5-phosphate => L-3,4-Dihydroxybutan-2-one 4-phosphate. D-Ribulose 5-phosphate <=> L-3,4-Dihydroxybutan-2-one 4-phosphate + Formate (R07281, EC 4.1.99.12). Catalysed by 3,4-dihydroxy 2-butanone 4-phosphate synthase / GTP cyclohydrolase II: ribB.
* 5-Amino-6-(1-D-ribitylamino)uracil + L-3,4-Dihydroxybutan-2-one 4-phosphate => 6,7-Dimethyl-8-(D-ribityl)lumazine. 5-Amino-6-(1-D-ribitylamino)uracil + L-3,4-Dihydroxybutan-2-one 4-phosphate <=> 6,7-Dimethyl-8-(D-ribityl)lumazine + 2 H2O + Orthophosphate (R04457, EC 2.5.1.78). Catalysed by 6,7-dimethyl-8-ribityllumazine synthase: ribH (PBN93_01280).
* Riboflavin => FMN. ATP + Riboflavin <=> ADP + FMN (R00549, EC 2.7.1.26). Catalysed by riboflavin kinase / FMN adenylyltransferase: PBN93_08675.
* FMN => FAD. ATP + FMN <=> Diphosphate + FAD (R00161, EC 2.7.7.2). Catalysed by riboflavin kinase / FMN adenylyltransferase: PBN93_08675.
* 2-Methoxy-6-all-trans-polyprenyl-1,4-benzoquinol => 5-Methoxy-2-methyl-3-(all-trans-polyprenyl)benzene-1,4-diol. S-Adenosyl-L-methionine + 2-Methoxy-6-all-trans-polyprenyl-1,4-benzoquinol <=> S-Adenosyl-L-homocysteine + 5-Methoxy-2-methyl-3-(all-trans-polyprenyl)benzene-1,4-diol (R09737, EC 2.1.1.201). Catalysed by demethylmenaquinone methyltransferase / 2-methoxy-6-polyprenyl-1,4-benzoquinol methylase: ubiE.
* Coproporphyrin III => Fe-coproporphyrin III. Fe-coproporphyrin III + 2 H+ <=> Coproporphyrin III + Fe2+ (R11329, EC 4.99.1.9). Catalysed by protoporphyrin/coproporphyrin ferrochelatase: hemH.
* 7,8-Dihydroneopterin => 6-(Hydroxymethyl)-7,8-dihydropterin. 7,8-Dihydroneopterin <=> Glycolaldehyde + 6-(Hydroxymethyl)-7,8-dihydropterin (R03504, EC 4.1.2.25). Catalysed by 7,8-dihydroneopterin aldolase/epimerase/oxygenase: folB (PBN93_06475).
* 6-(Hydroxymethyl)-7,8-dihydropterin => Dihydropteroate. 6-(Hydroxymethyl)-7,8-dihydropterin + 4-Aminobenzoate <=> Dihydropteroate + H2O (R03066, EC 2.5.1.15). Catalysed by dihydropteroate synthase: folP (PBN93_11555).
* 6-Hydroxymethyl-7,8-dihydropterin diphosphate => Dihydropteroate. 6-Hydroxymethyl-7,8-dihydropterin diphosphate + 4-Aminobenzoate <=> Diphosphate + Dihydropteroate (R03067, EC 2.5.1.15). Catalysed by dihydropteroate synthase: folP.
* 2-Oxo-3-hydroxy-4-phosphobutanoate <=> O-Phospho-4-hydroxy-L-threonine. O-Phospho-4-hydroxy-L-threonine + 2-Oxoglutarate <=> 2-Oxo-3-hydroxy-4-phosphobutanoate + L-Glutamate (R05085, EC 2.6.1.52). Catalysed by phosphoserine aminotransferase: serC (PBN93_14975).
* Pyridoxine phosphate => Pyridoxal phosphate. Pyridoxine phosphate + Oxygen <=> Hydrogen peroxide + Pyridoxal phosphate (R00278, EC 1.4.3.5). Catalysed by pyridoxamine 5'-phosphate oxidase: pdxH (PBN93_00840).
* Thiamin monophosphate => Thiamine. Thiamin monophosphate + H2O <=> Thiamine + Orthophosphate (R02135, EC 3.1.3.1). Catalysed by alkaline phosphatase: PBN93_12255.
* L-Glutamine => Carbamoyl phosphate. 2 ATP + L-Glutamine + HCO3- + H2O <=> 2 ADP + Orthophosphate + L-Glutamate + Carbamoyl phosphate (R00575, EC 6.3.5.5). Catalysed by carbamoyl-phosphate synthase large subunit: carB (PBN93_00800), PBN93_13100; carbamoyl-phosphate synthase small subunit: carA (PBN93_10780).
* Carbamoyl phosphate => N-Carbamoyl-L-aspartate. Carbamoyl phosphate + L-Aspartate <=> Orthophosphate + N-Carbamoyl-L-aspartate (R01397, EC 2.1.3.2). Catalysed by aspartate carbamoyltransferase catalytic subunit: PBN93_00860.
* N-Carbamoyl-L-aspartate => (S)-Dihydroorotate. (S)-Dihydroorotate + H2O <=> N-Carbamoyl-L-aspartate (R01993, EC 3.5.2.3). Catalysed by dihydroorotase: PBN93_04860.
* Orotate + 5-Phospho-alpha-D-ribose 1-diphosphate => Orotidine 5'-phosphate. Orotidine 5'-phosphate + Diphosphate <=> Orotate + 5-Phospho-alpha-D-ribose 1-diphosphate (R01870, EC 2.4.2.10). Catalysed by orotate phosphoribosyltransferase: pyrE (PBN93_02855).
* Orotidine 5'-phosphate => UMP. Orotidine 5'-phosphate <=> UMP + CO2 (R00965, EC 4.1.1.23). Catalysed by orotidine-5'-phosphate decarboxylase: pyrF (PBN93_01950).
* GTP => (8S)-3',8-Cyclo-7,8-dihydroguanosine 5'-triphosphate. GTP + S-Adenosyl-L-methionine + Reduced acceptor <=> (8S)-3',8-Cyclo-7,8-dihydroguanosine 5'-triphosphate + 5'-Deoxyadenosine + L-Methionine + Acceptor (R09394, EC 4.1.99.22). Catalysed by GTP 3',8-cyclase: moaA (PBN93_14020).
* (8S)-3',8-Cyclo-7,8-dihydroguanosine 5'-triphosphate => Precursor Z. (8S)-3',8-Cyclo-7,8-dihydroguanosine 5'-triphosphate + H2O <=> Precursor Z + Diphosphate (R11372, EC 4.6.1.17). Catalysed by cyclic pyranopterin monophosphate synthase: moaC (PBN93_07695).
* 3-Aminopropanal => beta-Alanine. 3-Aminopropanal + NAD+ + H2O <=> beta-Alanine + NADH + H+ (R00904, EC 1.2.1.3). Catalysed by aldehyde dehydrogenase (NAD+): PBN93_07790.
* 8-Amino-7-(carboxyamino)nonanoate => Dethiobiotin. 8-Amino-7-(carboxyamino)nonanoate + ATP <=> Dethiobiotin + ADP + Orthophosphate (R12934, EC 6.3.3.3). Catalysed by dethiobiotin synthetase: bioD.
* UMP <=> UDP. ATP + UMP <=> ADP + UDP (R00158, EC 2.7.4.22). Catalysed by uridylate kinase: pyrH (PBN93_09100).
* Tetrahydrofolate => 5,10-Methylenetetrahydrofolate. 5,10-Methylenetetrahydrofolate + Glycine + H2O <=> Tetrahydrofolate + L-Serine (R00945, EC 2.1.2.1). Catalysed by glycine hydroxymethyltransferase: PBN93_13285.
* 7,8-Dihydroneopterin 3'-triphosphate => 7,8-Dihydroneopterin. 7,8-Dihydroneopterin 3'-triphosphate + 3 H2O <=> 7,8-Dihydroneopterin + 3 Orthophosphate (R04620, EC 3.1.3.1). Catalysed by alkaline phosphatase: PBN93_12255.
* Heme => Heme O. Heme + H2O + trans,trans-Farnesyl diphosphate <=> Heme O + Diphosphate (R07411, EC 2.5.1.141). Catalysed by heme o synthase: cyoE (PBN93_09330).
* GTP => 7,8-Dihydroneopterin 3'-triphosphate. GTP + H2O <=> 7,8-Dihydroneopterin 3'-triphosphate + Formate (R00424, EC 3.5.4.16). Catalysed by GTP cyclohydrolase IA: folE (PBN93_11030), folE (PBN93_11455), folE (PBN93_15050), folE (PBN93_15750).
* 7,8-Dihydroneopterin 3'-triphosphate => 6-Pyruvoyltetrahydropterin. 7,8-Dihydroneopterin 3'-triphosphate <=> 6-Pyruvoyltetrahydropterin + Triphosphate (R04286, EC 4.2.3.12). Catalysed by 6-pyruvoyltetrahydropterin/6-carboxytetrahydropterin synthase: PBN93_05900.
* 4-Methyl-5-(2-phosphooxyethyl)thiazole + 4-Amino-5-hydroxymethyl-2-methylpyrimidine diphosphate => Thiamin monophosphate. 4-Amino-5-hydroxymethyl-2-methylpyrimidine diphosphate + 4-Methyl-5-(2-phosphooxyethyl)thiazole <=> Diphosphate + Thiamin monophosphate (R03223, EC 2.5.1.3). Catalysed by thiamine-phosphate pyrophosphorylase: thiE.
* 4-Amino-5-hydroxymethyl-2-methylpyrimidine => 4-Amino-2-methyl-5-(phosphooxymethyl)pyrimidine. ATP + 4-Amino-5-hydroxymethyl-2-methylpyrimidine <=> ADP + 4-Amino-2-methyl-5-(phosphooxymethyl)pyrimidine (R03471, EC 2.7.1.49). Catalysed by hydroxymethylpyrimidine/phosphomethylpyrimidine kinase: thiD.
* Enzyme N6-(dihydrolipoyl)lysine <=> Enzyme N6-(lipoyl)lysine. Enzyme N6-(dihydrolipoyl)lysine + NAD+ <=> Enzyme N6-(lipoyl)lysine + NADH + H+ (R07618, EC 1.8.1.4). Catalysed by dihydrolipoyl dehydrogenase: lpdA (PBN93_00945), lpdA (PBN93_15145).
* L-Methionine => S-Adenosyl-L-methionine. Orthophosphate + Diphosphate + S-Adenosyl-L-methionine <=> ATP + L-Methionine + H2O (R00177, EC 2.5.1.6). Catalysed by S-adenosylmethionine synthetase: metK (PBN93_09750).
* 3-(4-Hydroxyphenyl)pyruvate => Homogentisate. 3-(4-Hydroxyphenyl)pyruvate + Oxygen <=> Homogentisate + CO2 (R02521, EC 1.13.11.27). Catalysed by 4-hydroxyphenylpyruvate dioxygenase: hppD (PBN93_05315).

Modules complete in this genome:
* Adenine ribonucleotide biosynthesis, IMP => ADP,ATP (M00049)
* Coenzyme A biosynthesis, pantothenate => CoA (M00120)
* Heme biosynthesis, plants and bacteria, glutamate => heme (M00121)
* Biotin biosynthesis, pimeloyl-ACP/CoA => biotin (M00123)
* Lipoic acid biosynthesis, plants and bacteria, octanoyl-ACP => dihydrolipoyl-E2/H (M00881)
